Cardiolipin Biosynthesis CL(22:5(4Z,7Z,10Z,13Z,16Z)/20:2(11Z,14Z)/22:6(4Z,7Z,10Z,13Z,16Z,19Z)/22:5(4Z,7Z,10Z,13Z,16Z)) (SMP0247546)

Organism: Homo sapiens
Category: Metabolite Pathway / Metabolic

Description:
Cardiolipin (CL) is an important component of the inner mitochondrial membrane where it constitutes about 20% of the total lipid composition. It is essential for the optimal function of numerous enzymes that are involved in mitochondrial energy metabolism (Wikipedia). Cardiolipin biosynthesis occurs mainly in the mitochondria, but there also exists an alternative synthesis route for CDP-diacylglycerol that takes place in the endoplasmic reticulum. This second route may supplement this pathway. All membrane-localized enzymes are coloured dark green in the image. First, dihydroxyacetone phosphate (or glycerone phosphate) from glycolysis is used by the cytosolic enzyme glycerol-3-phosphate dehydrogenase [NAD(+)] to synthesize sn-glycerol 3-phosphate. Second, the mitochondrial outer membrane enzyme glycerol-3-phosphate acyltransferase esterifies an acyl-group to the sn-1 position of sn-glycerol 3-phosphate to form 1-acyl-sn-glycerol 3-phosphate (lysophosphatidic acid or LPA). Third, the enzyme 1-acyl-sn-glycerol-3-phosphate acyltransferase converts LPA into phosphatidic acid (PA or 1,2-diacyl-sn-glycerol 3-phosphate) by esterifying an acyl-group to the sn-2 position of the glycerol backbone. PA is then transferred to the inner mitochondrial membrane to continue cardiolipin synthesis. Fourth, magnesium-dependent phosphatidate cytidylyltransferase catalyzes the conversion of PA into CDP-diacylglycerol. Fifth, CDP-diacylglycerol--glycerol-3-phosphate 3-phosphatidyltransferase synthesizes phosphatidylglycerophosphate (PGP). Sixth, phosphatidylglycerophosphatase and protein-tyrosine phosphatase dephosphorylates PGP to form phosphatidylglycerol (PG). Last, cardiolipin synthase catalyzes the synthesis of cardiolipin by transferring a phosphatidyl group from a second CDP-diacylglycerol to PG. It requires a divalent metal cation cofactor.

Reactions among these elements:
1. Dihydroxyacetone phosphate + NADH => Glycerol 3-phosphate + NAD; enzyme: Glycerol-3-phosphate dehydrogenase [NAD(+)], cytoplasmic (GPD1)
2. Osbondoyl-CoA + Glycerol 3-phosphate => Coenzyme A + LysoPA(22:5(4Z,7Z,10Z,13Z,16Z)/0:0); enzyme: Glycerol-3-phosphate acyltransferase (GPAM)

Proteins:
Glycerol-3-phosphate dehydrogenase [NAD(+)], cytoplasmic (GPD1, P21695); 1-Acyl-sn-glycerol-3-phosphate acyltransferase epsilon (AGPAT5, Q9NUQ2); Phosphatidate cytidylyltransferase 2 (CDS2, O95674); CDP-diacylglycerol--glycerol-3-phosphate 3-phosphatidyltransferase, mitochondrial (PGS1, Q32NB8); Phosphatidylglycerophosphatase and protein-tyrosine phosphatase 1 (PTPMT1, Q8WUK0); Cardiolipin synthase (CRLS1, Q9UJA2); Glycerol-3-phosphate acyltransferase

Genes in the diagram:
GPAM

Metabolites:
CDP-DG(22:6(4Z,7Z,10Z,13Z,16Z,19Z)/22:5(4Z,7Z,10Z,13Z,16Z)); Coenzyme A; Cytidine monophosphate; Cytidine triphosphate; Dihydroxyacetone phosphate; Eicosadienoyl-CoA; Glycerol 3-phosphate; Hydrogen Ion; LysoPA(22:5(4Z,7Z,10Z,13Z,16Z)/0:0); NAD; NADH; Osbondoyl-CoA; PA(22:5(4Z,7Z,10Z,13Z,16Z)/20:2(11Z,14Z)); PG(16:0/16:0); Phosphate; Pyrophosphate; Water

References:
PMID 16678169, PMID 21173190, PMID 22409430, PMID 16460752, PMID 24549054, PMID 7772607, PMID 14702039, PMID 17974005